Lactobacillus salivarius JCM1046 (Tjmoutinho/Lactobacillus): Valine, leucine and isoleucine degradation
Organism: Ligilactobacillus salivarius
6 reactions and 2 genes.
The model file names no subsystems; reactions are grouped by the subsystem or pathway that their identifiers have in BiGG, VMH, KEGG or MetaCyc, so a group may be only a fragment of its pathway.

1. (2S,3S)-3-hydroxy-2-methylbutanoyl-CoA:NAD+ oxidoreductase (rxn02933_c), EC 1.1.1.178, 1.1.1.35
   NAD + 2-methyl-3-hydroxy-butyryl-CoA <=> NADH + H+ + 2-Methylacetoacetyl-CoA  (cytosol)
   Genes: 1624_._19_._peg_._169 or 1624_._19_._peg_._169

2. L-Isoleucine:2-oxoglutarate aminotransferase (rxn01575_c), EC 2.6.1.42
   2-Oxoglutarate + L-Isoleucine <=> L-Glutamate + 3MOP  (cytosol)
   Genes: 1624_._19_._peg_._101

3. L-Valine:2-oxoglutarate aminotransferase (rxn00903_c), EC 2.6.1.42, 2.6.1.6
   2-Oxoglutarate + L-Valine <=> L-Glutamate + 3-Methyl-2-oxobutanoate  (cytosol)
   Genes: 1624_._19_._peg_._101

4. L-Leucine:2-oxoglutarate aminotransferase (rxn00806_c), EC 2.6.1.42, 2.6.1.6, 2.6.1.67
   2-Oxoglutarate + L-Leucine <=> L-Glutamate + 4MOP  (cytosol)
   Genes: 1624_._19_._peg_._101

5. acetyl-CoA:propanoyl-CoA 2-C-acetyltransferase (rxn00676_c), EC 2.3.1.16, 2.3.1.9
   Acetyl-CoA + Propionyl-CoA => CoA + 2-Methylacetoacetyl-CoA  (cytosol)

6. (2S,3S)-3-Hydroxy-2-methylbutanoyl-CoA hydro-liase (rxn02934_c), EC 4.2.1.17
   2-methyl-3-hydroxy-butyryl-CoA => H2O + Tiglyl-CoA  (cytosol)